Pathway: Lysine biosynthesis - Bacillus thuringiensis serovar kurstaki HD73
KEGG pathway btt00300
Organism: Bacillus thuringiensis serovar kurstaki HD73 (Prokaryotes > Bacteria > Bacilli > Bacillus)
Derived from the reference map by orthology, which does not show that the pathway is active here.
Class: Metabolism > Amino acid metabolism

Lysine biosynthesis, acetyl-DAP pathway, aspartate => lysine (module M00525, complete in this genome)
Step 1: L-Aspartate => 4-Phospho-L-aspartate. ATP + L-Aspartate <=> ADP + 4-Phospho-L-aspartate (R00480, EC 2.7.2.4). Catalysed by aspartate kinase: HD73_1997, HD73_4084.
Step 2: 4-Phospho-L-aspartate => L-Aspartate 4-semialdehyde. L-Aspartate 4-semialdehyde + Orthophosphate + NADP+ <=> 4-Phospho-L-aspartate + NADPH + H+ (R02291, EC 1.2.1.11). Catalysed by aspartate-semialdehyde dehydrogenase: HD73_2648, HD73_4085.
Step 3: L-Aspartate 4-semialdehyde => (2S,4S)-4-Hydroxy-2,3,4,5-tetrahydrodipicolinate. L-Aspartate 4-semialdehyde + Pyruvate <=> (2S,4S)-4-Hydroxy-2,3,4,5-tetrahydrodipicolinate + H2O (R10147, EC 4.3.3.7). Catalysed by 4-hydroxy-tetrahydrodipicolinate synthase: HD73_3145, HD73_4083.
Step 4: (2S,4S)-4-Hydroxy-2,3,4,5-tetrahydrodipicolinate => 2,3,4,5-Tetrahydrodipicolinate. 2,3,4,5-Tetrahydrodipicolinate + NAD+ + H2O <=> (2S,4S)-4-Hydroxy-2,3,4,5-tetrahydrodipicolinate + NADH + H+ (R04198, EC 1.17.1.8). Catalysed by 4-hydroxy-tetrahydrodipicolinate reductase: HD73_1765. Alternatively: 2,3,4,5-Tetrahydrodipicolinate + NADP+ + H2O <=> (2S,4S)-4-Hydroxy-2,3,4,5-tetrahydrodipicolinate + NADPH + H+ (R04199, EC 1.17.1.8). Catalysed by 4-hydroxy-tetrahydrodipicolinate reductase: HD73_1765.
Step 5: 2,3,4,5-Tetrahydrodipicolinate => N-Acetyl-L-2-amino-6-oxopimelate. 2,3,4,5-Tetrahydrodipicolinate + Acetyl-CoA + H2O <=> N-Acetyl-L-2-amino-6-oxopimelate + CoA (R04364, EC 2.3.1.89). Catalysed by tetrahydrodipicolinate N-acetyltransferase: HD73_4265.
Step 6: N-Acetyl-L-2-amino-6-oxopimelate => N6-Acetyl-LL-2,6-diaminoheptanedioate. N6-Acetyl-LL-2,6-diaminoheptanedioate + 2-Oxoglutarate <=> N-Acetyl-L-2-amino-6-oxopimelate + L-Glutamate (R04467, EC 2.6.1.-). Catalysed by aminotransferase: HD73_4294.
Step 7: N6-Acetyl-LL-2,6-diaminoheptanedioate <=> LL-2,6-Diaminoheptanedioate. N6-Acetyl-LL-2,6-diaminoheptanedioate + H2O <=> Acetate + LL-2,6-Diaminoheptanedioate (R02733, EC 3.5.1.47). Catalysed by N-acetyldiaminopimelate deacetylase: HD73_4264.
Step 8: LL-2,6-Diaminoheptanedioate <=> meso-2,6-Diaminoheptanedioate (R02735, EC 5.1.1.7). Catalysed by diaminopimelate epimerase: HD73_5302.
Step 9: meso-2,6-Diaminoheptanedioate => L-Lysine. meso-2,6-Diaminoheptanedioate <=> L-Lysine + CO2 (R00451, EC 4.1.1.20). Catalysed by diaminopimelate decarboxylase: HD73_1649.

Lysine biosynthesis, succinyl-DAP pathway, aspartate => lysine (module M00016, partly present)
Step 1: L-Aspartate => 4-Phospho-L-aspartate. Reaction R00480 (HD73_1997, HD73_4084), as in step 1 of module M00525.
Step 2: 4-Phospho-L-aspartate => L-Aspartate 4-semialdehyde. Reaction R02291 (HD73_2648, HD73_4085), as in step 2 of module M00525.
Step 3: L-Aspartate 4-semialdehyde => (2S,4S)-4-Hydroxy-2,3,4,5-tetrahydrodipicolinate. Reaction R10147 (HD73_3145, HD73_4083), as in step 3 of module M00525.
Step 4: (2S,4S)-4-Hydroxy-2,3,4,5-tetrahydrodipicolinate => 2,3,4,5-Tetrahydrodipicolinate. Reaction R04198 (HD73_1765), as in step 4 of module M00525. Alternatively: Reaction R04199 (HD73_1765), as in step 4 of module M00525.
Step 5: 2,3,4,5-Tetrahydrodipicolinate => N-Succinyl-2-L-amino-6-oxoheptanedioate. Reaction R04365. No gene is listed for this step.
Step 6: N-Succinyl-2-L-amino-6-oxoheptanedioate <=> N-Succinyl-LL-2,6-diaminoheptanedioate. N-Succinyl-LL-2,6-diaminoheptanedioate + 2-Oxoglutarate <=> N-Succinyl-2-L-amino-6-oxoheptanedioate + L-Glutamate (R04475, EC 2.6.1.17). Catalysed by acetylornithine/N-succinyldiaminopimelate aminotransferase: HD73_2955, HD73_4431.
Step 7: N-Succinyl-LL-2,6-diaminoheptanedioate => LL-2,6-Diaminoheptanedioate. N-Succinyl-LL-2,6-diaminoheptanedioate + H2O <=> Succinate + LL-2,6-Diaminoheptanedioate (R02734, EC 3.5.1.18). Catalysed by succinyl-diaminopimelate desuccinylase: HD73_5013.
Step 8: LL-2,6-Diaminoheptanedioate <=> meso-2,6-Diaminoheptanedioate. Reaction R02735 (HD73_5302), as in step 8 of module M00525.
Step 9: meso-2,6-Diaminoheptanedioate => L-Lysine. Reaction R00451 (HD73_1649), as in step 9 of module M00525.

Further reactions
* 2,3,4,5-Tetrahydrodipicolinate <=> LL-2,6-Diaminoheptanedioate. LL-2,6-Diaminoheptanedioate + 2-Oxoglutarate <=> 2,3,4,5-Tetrahydrodipicolinate + L-Glutamate + H2O (R07613, EC 2.6.1.83). Catalysed by LL-diaminopimelate aminotransferase: HD73_3078.
* meso-2,6-Diaminoheptanedioate => UDP-N-acetylmuramoyl-L-alanyl-gamma-D-glutamyl-meso-2,6-diaminopimelate. ATP + UDP-N-acetylmuramoyl-L-alanyl-D-glutamate + meso-2,6-Diaminoheptanedioate <=> ADP + Orthophosphate + UDP-N-acetylmuramoyl-L-alanyl-gamma-D-glutamyl-meso-2,6-diaminopimelate (R02788, EC 6.3.2.13). Catalysed by UDP-N-acetylmuramoyl-L-alanyl-D-glutamate--2,6-diaminopimelate ligase: HD73_4198.
* UDP-N-acetylmuramoyl-L-alanyl-gamma-D-glutamyl-meso-2,6-diaminopimelate => UDP-N-acetylmuramoyl-L-alanyl-D-glutamyl-6-carboxy-L-lysyl-D-alanyl-D-alanine. ATP + UDP-N-acetylmuramoyl-L-alanyl-gamma-D-glutamyl-meso-2,6-diaminopimelate + D-Alanyl-D-alanine <=> ADP + Orthophosphate + UDP-N-acetylmuramoyl-L-alanyl-D-glutamyl-6-carboxy-L-lysyl-D-alanyl-D-alanine (R04617, EC 6.3.2.10). Catalysed by UDP-N-acetylmuramoyl-tripeptide--D-alanyl-D-alanine ligase: HD73_0224.
* L-Homoserine <=> L-Aspartate 4-semialdehyde. L-Homoserine + NAD+ <=> L-Aspartate 4-semialdehyde + NADH + H+ (R01773, EC 1.1.1.3). Catalysed by homoserine dehydrogenase: HD73_2130, HD73_3397, HD73_5817.
* L-Homoserine <=> L-Aspartate 4-semialdehyde. L-Homoserine + NADP+ <=> L-Aspartate 4-semialdehyde + NADPH + H+ (R01775, EC 1.1.1.3). Catalysed by homoserine dehydrogenase: HD73_2130, HD73_3397, HD73_5817.

Compounds on the reference map, across all species
Acetyl-CoA; 2-Oxoglutarate; L-Lysine; L-Aspartate; L-Homoserine; 2-Oxoadipate; L-Aspartate 4-semialdehyde; N6-(L-1,3-Dicarboxypropyl)-L-lysine; LL-2,6-Diaminoheptanedioate; meso-2,6-Diaminoheptanedioate; L-2-Aminoadipate; (R)-2-Hydroxybutane-1,2,4-tricarboxylate; 4-Phospho-L-aspartate; L-2-Amino-6-oxoheptanedioate; 2,3,4,5-Tetrahydrodipicolinate; (Z)-But-1-ene-1,2,4-tricarboxylate; L-2-Aminoadipate 6-semialdehyde; N6-Acetyl-LL-2,6-diaminoheptanedioate; N-Succinyl-LL-2,6-diaminoheptanedioate; N-Succinyl-2-L-amino-6-oxoheptanedioate; UDP-N-acetylmuramoyl-L-alanyl-gamma-D-glutamyl-meso-2,6-diaminopimelate; UDP-N-acetylmuramoyl-L-alanyl-D-glutamyl-6-carboxy-L-lysyl-D-alanyl-D-alanine; alpha-Aminoadipoyl-S-acyl enzyme; N-Acetyl-L-2-amino-6-oxopimelate; L-2-Aminoadipate adenylate; Homoisocitrate; L-Pyrrolysine; LysW-gamma-L-alpha-aminoadipate; LysW-gamma-L-alpha-aminoadipyl 6-phosphate; LysW-gamma-L-alpha-aminoadipate 6-semialdehyde; LysW-gamma-L-lysine; (2S,4S)-4-Hydroxy-2,3,4,5-tetrahydrodipicolinate; (2R,3R)-3-Methylornithine; (2R,3R)-3-Methylornithinyl-N6-lysine; (2R,3R)-3-Methylglutamyl-5-semialdehyde-N6-lysine

Modules complete in this genome
* Lysine biosynthesis, DAP aminotransferase pathway, aspartate => lysine (M00527)
* Lysine biosynthesis, acetyl-DAP pathway, aspartate => lysine (M00525)

Related pathways
* Glycolysis / Gluconeogenesis; Citrate cycle (TCA cycle); Alanine, aspartate and glutamate metabolism; Glycine, serine and threonine metabolism; Lysine degradation; Peptidoglycan biosynthesis; Pyruvate metabolism
